Steroid hormone biosynthesis in Neisseria elongata
Subsystem of 495.31 (emmamglass/PATHGENN), a genome-scale metabolic model of Neisseria elongata. It holds 8 reactions and 1 gene.
The model file names no subsystems; reactions are grouped by the subsystem or pathway that their identifiers have in BiGG, VMH, KEGG or MetaCyc, so a group may be only a fragment of its pathway.
Gene identifiers with a prefix, such as bced:DM42_5239, appear to be sequence matches in KEGG and can belong to other species.

1. 11-Deoxycortisol delta5-delat4-isomerase, EC 1.1.1.145, 5.3.3.1
   Cortodoxone + NADH + H+ <=> 17alpha,21-Dihydroxypregnenolone + NAD  (cytosol)
   Genes: bced:DM42_5239

2. 3Beta-Hydroxyandrost-5-En-17-One:Nad+ 3-Oxidoreductase/Delta5-Delta-4 Isomerase, EC 1.1.1.145, 5.3.3.1
   DHA + NAD <=> Androstenedione + NADH + H+  (cytosol)
   Genes: bced:DM42_5239

3. Testosterone delta5-delat4-isomerase, EC 1.1.1.145, 5.3.3.1
   Testosterone + NADH + H+ <=> Androstenediol + NAD  (cytosol)
   Genes: bced:DM42_5239

4. 16alpha-Hydroxyandrost-4-ene-3,17-dione delta5-delat4-isomerase, EC 1.1.1.145, 5.3.3.1
   4-Androsten-16alpha-ol-3,17-dione + NADH + H+ <=> 16alpha-Hydroxydehydroepiandrosterone + NAD  (cytosol)
   Genes: bced:DM42_5239

5. Pregnenolone:NAD+ 3-oxidoreductase, EC 1.1.1.145, 5.3.3.1
   Pregnenolone + NAD <=> Progesterone + NADH + H+  (cytosol)
   Genes: bced:DM42_5239

6. Cortisol delta5-delat4-isomerase, EC 1.1.1.145, 5.3.3.1
   Cortisol + NADH + H+ <=> 11beta,17alpha,21-Trihydroxypregnenolone + NAD  (cytosol)
   Genes: bced:DM42_5239

7. 21-Hydroxypregnenolone:NAD+ 3-oxidoreductase, EC 1.1.1.145, 5.3.3.1
   21-Hydroxypregnenolone + NAD <=> DOC + NADH + H+  (cytosol)
   Genes: bced:DM42_5239

8. 17alpha-Hydroxypregnenolone:NAD+ 3-oxidoreductase, EC 1.1.1.145, 5.3.3.1
   17alpha-Hydroxypregnenolone + NAD <=> 17alpha-Hydroxyprogesterone + NADH + H+  (cytosol)
   Genes: bced:DM42_5239